Carbon fixation pathways in prokaryotes - Mycobacterium tuberculosis variant bovis BCG Tokyo 172
KEGG pathway mbt00720
Organism: Mycobacterium tuberculosis variant bovis BCG Tokyo 172 (Prokaryotes > Bacteria > Actinomycetota > Mycobacterium)
Projected from a reference pathway through KEGG orthologs, so not all of it need apply to this organism.
Class: Metabolism > Energy metabolism

Phosphate acetyltransferase-acetate kinase pathway, acetyl-CoA => acetate (module M00579, complete in this genome)
1) Acetyl-CoA <=> Acetyl phosphate. Acetyl-CoA + Orthophosphate <=> CoA + Acetyl phosphate (R00230, EC 2.3.1.8). Catalysed by phosphate acetyltransferase: pta (JTY_0417).
2) Acetyl phosphate <=> Acetate. ATP + Acetate <=> ADP + Acetyl phosphate (R00315, EC 2.7.2.1). Catalysed by acetate kinase: ackA (JTY_0418).

Reductive citrate cycle (Arnon-Buchanan cycle) (module M00173, partly present)
1) Acetyl-CoA => Pyruvate. 2 Reduced ferredoxin + Acetyl-CoA + CO2 + 2 H+ <=> 2 Oxidized ferredoxin + Pyruvate + CoA (R01196, EC 1.2.7.11). Catalysed by 2-oxoglutarate/2-oxoacid ferredoxin oxidoreductase subunit alpha: JTY_2469; 2-oxoglutarate/2-oxoacid ferredoxin oxidoreductase subunit beta: JTY_2468.
2) Pyruvate => Phosphoenolpyruvate. ATP + Pyruvate + Orthophosphate <=> AMP + Phosphoenolpyruvate + Diphosphate (R00206, EC 2.7.9.1). Catalysed by pyruvate, orthophosphate dikinase: ppdK (JTY_1161).
3) Phosphoenolpyruvate => Oxaloacetate. Reaction R00345. No gene is listed for this step.
- Alternative to steps 2-3: Pyruvate => Oxaloacetate. ATP + Pyruvate + HCO3- <=> ADP + Orthophosphate + Oxaloacetate (R00344, EC 6.4.1.1). Catalysed by pyruvate carboxylase: pca (JTY_2983).
4) Oxaloacetate => (S)-Malate. (S)-Malate + NAD+ <=> Oxaloacetate + NADH + H+ (R00342, EC 1.1.1.37). Catalysed by malate dehydrogenase: mdh (JTY_1275).
5) (S)-Malate <=> Fumarate. (S)-Malate <=> Fumarate + H2O (R01082, EC 4.2.1.2). Catalysed by fumarate hydratase, class II: fumC (JTY_1131).
6) Fumarate <=> Succinate. Quinone + Succinate <=> Hydroquinone + Fumarate (R02164, EC 1.3.5.1). Catalysed by succinate dehydrogenase flavoprotein subunit: sdhA (JTY_0255), sdhA (JTY_3384); succinate dehydrogenase iron-sulfur subunit: JTY_0254, sdhB (JTY_3385); succinate dehydrogenase cytochrome b subunit: sdhC_1 (JTY_3342), sdhC_2 (JTY_3362), sdhC_3 (JTY_3382); succinate dehydrogenase membrane anchor subunit: sdhD_1 (JTY_3343), sdhD_2 (JTY_3363), sdhD_3 (JTY_3383); succinate dehydrogenase flavoprotein subunit: frdA (JTY_1578); succinate dehydrogenase iron-sulfur subunit: frdB (JTY_1579); succinate dehydrogenase subunit C: frdC (JTY_1580); succinate dehydrogenase subunit D: frdD (JTY_1581).
7) Succinate => Succinyl-CoA. ATP + Succinate + CoA <=> ADP + Orthophosphate + Succinyl-CoA (R00405, EC 6.2.1.5). Catalysed by succinyl-CoA synthetase alpha subunit: sucD (JTY_0976); succinyl-CoA synthetase beta subunit: sucC (JTY_0975).
8) Succinyl-CoA => 2-Oxoglutarate. 2 Reduced ferredoxin + Succinyl-CoA + CO2 + 2 H+ <=> 2 Oxidized ferredoxin + 2-Oxoglutarate + CoA (R01197, EC 1.2.7.11, 1.2.7.3). Catalysed by 2-oxoglutarate/2-oxoacid ferredoxin oxidoreductase subunit alpha: JTY_2469; 2-oxoglutarate/2-oxoacid ferredoxin oxidoreductase subunit beta: JTY_2468.
9) 2-Oxoglutarate => Isocitrate. Isocitrate + NADP+ <=> 2-Oxoglutarate + CO2 + NADPH + H+ (R00267, EC 1.1.1.42). Catalysed by isocitrate dehydrogenase: icd2 (JTY_0068), icd1 (JTY_3409).
10) Isocitrate => cis-Aconitate. Isocitrate <=> cis-Aconitate + H2O (R01900, EC 4.2.1.3). Catalysed by aconitate hydratase A / 2-methylisocitrate dehydratase: acn (JTY_1512).
11) cis-Aconitate => Citrate. Citrate <=> cis-Aconitate + H2O (R01325, EC 4.2.1.3). Catalysed by aconitate hydratase A / 2-methylisocitrate dehydratase: acn.
12) Citrate => (3S)-Citryl-CoA. Reaction R01322. No gene is listed for this step.
13) (3S)-Citryl-CoA => Oxaloacetate + Acetyl-CoA. Reaction R00354. No gene is listed for this step.

Further reactions
- Acetyl-CoA => Malonyl-CoA. ATP + Acetyl-CoA + HCO3- <=> ADP + Orthophosphate + Malonyl-CoA (R00742, EC 6.4.1.2). Catalysed by acetyl-CoA carboxylase biotin carboxyl carrier protein: TB7.3_1 (JTY_3243).
- (S)-Methylmalonyl-CoA => (R)-Methylmalonyl-CoA. (R)-Methylmalonyl-CoA <=> (S)-Methylmalonyl-CoA (R02765, EC 5.1.99.1). Catalysed by methylmalonyl-CoA/ethylmalonyl-CoA epimerase: JTY_1358.
- (R)-Methylmalonyl-CoA <=> Succinyl-CoA (R00833, EC 5.4.99.2). Catalysed by methylmalonyl-CoA mutase: mutA (JTY_1530), mutB (JTY_1531).
- Acetoacetyl-CoA => Acetyl-CoA. 2 Acetyl-CoA <=> CoA + Acetoacetyl-CoA (R00238, EC 2.3.1.9). Catalysed by acetyl-CoA C-acetyltransferase: fadA2 (JTY_0250), fadA (JTY_0881), JTY_0936, fadA3 (JTY_1105), fadA4 (JTY_1359), JTY_1887, JTY_3588.
- 10-Formyltetrahydrofolate => 5,10-Methenyltetrahydrofolate. 5,10-Methenyltetrahydrofolate + H2O <=> 10-Formyltetrahydrofolate + H+ (R01655, EC 3.5.4.9). Catalysed by methylenetetrahydrofolate dehydrogenase (NADP+) / methenyltetrahydrofolate cyclohydrolase: folD (JTY_3428).
- 5,10-Methenyltetrahydrofolate => 5,10-Methylenetetrahydrofolate. 5,10-Methylenetetrahydrofolate + NADP+ <=> 5,10-Methenyltetrahydrofolate + NADPH (R01220, EC 1.5.1.5). Catalysed by methylenetetrahydrofolate dehydrogenase (NADP+) / methenyltetrahydrofolate cyclohydrolase: folD.

Modules complete in this genome
- Phosphate acetyltransferase-acetate kinase pathway, acetyl-CoA => acetate (M00579)
